A KEGG organism pathway
Organism: Mycobacteroides abscessus ATCC 19977 (Prokaryotes > Bacteria > Actinomycetota > Mycobacteroides) (part 2 of 9)
Genes are placed on KEGG's reference pathway by orthology. The organism may not use every step.

[Reaction sequence 5]
- Alternative to steps 5-6: 7,8-Dihydroneopterin 3'-triphosphate <=> 7,8-Dihydroneopterin. 7,8-Dihydroneopterin 3'-triphosphate + 3 H2O <=> 7,8-Dihydroneopterin + 3 Orthophosphate (R04620, EC 3.1.3.1). Catalysed by alkaline phosphatase: MAB_0087c; alkaline phosphatase D: MAB_3749.
(7) 7,8-Dihydroneopterin <=> 6-(Hydroxymethyl)-7,8-dihydropterin. 7,8-Dihydroneopterin <=> Glycolaldehyde + 6-(Hydroxymethyl)-7,8-dihydropterin (R03504, EC 4.1.2.25). Catalysed by 7,8-dihydroneopterin aldolase/epimerase/oxygenase: MAB_0536.
(8) 6-(Hydroxymethyl)-7,8-dihydropterin <=> 6-Hydroxymethyl-7,8-dihydropterin diphosphate. ATP + 6-(Hydroxymethyl)-7,8-dihydropterin <=> AMP + 6-Hydroxymethyl-7,8-dihydropterin diphosphate (R03503, EC 2.7.6.3). Catalysed by 2-amino-4-hydroxy-6-hydroxymethyldihydropteridine diphosphokinase: MAB_0537.
(9) From the product of step 7: 6-(Hydroxymethyl)-7,8-dihydropterin <=> Dihydropteroate. 6-(Hydroxymethyl)-7,8-dihydropterin + 4-Aminobenzoate <=> Dihydropteroate + H2O (R03066, EC 2.5.1.15). Catalysed by dihydropteroate synthase: MAB_0535, MAB_1345.
(10) From the product of step 8: 6-Hydroxymethyl-7,8-dihydropterin diphosphate <=> Dihydropteroate. 6-Hydroxymethyl-7,8-dihydropterin diphosphate + 4-Aminobenzoate <=> Diphosphate + Dihydropteroate (R03067, EC 2.5.1.15). Catalysed by dihydropteroate synthase: MAB_0535, MAB_1345.
(11) Dihydropteroate <=> Dihydrofolate. ATP + Dihydropteroate + L-Glutamate <=> ADP + Orthophosphate + Dihydrofolate (R02237, EC 6.3.2.12, 6.3.2.17). Catalysed by dihydrofolate synthase / folylpolyglutamate synthase: MAB_1604.
(12) Dihydrofolate <=> Tetrahydrofolate. Tetrahydrofolate + NAD+ <=> Dihydrofolate + NADH + H+ (R00936, EC 1.5.1.3). Catalysed by dihydrofolate reductase: MAB_3090c. Alternatively: Tetrahydrofolate + NADP+ <=> Dihydrofolate + NADPH + H+ (R00939, EC 1.5.1.3). Catalysed by dihydrofolate reductase: MAB_3090c.

[Reaction sequence 6]
(1) 5-Phospho-alpha-D-ribose 1-diphosphate + L-Glutamine <=> 5-Phosphoribosylamine. 5-Phosphoribosylamine + Diphosphate + L-Glutamate <=> L-Glutamine + 5-Phospho-alpha-D-ribose 1-diphosphate + H2O (R01072, EC 2.4.2.14). Catalysed by amidophosphoribosyltransferase: MAB_0713.
(2) 5-Phosphoribosylamine <=> 5'-Phosphoribosylglycinamide. ATP + 5-Phosphoribosylamine + Glycine <=> ADP + Orthophosphate + 5'-Phosphoribosylglycinamide (R04144, EC 6.3.4.13). Catalysed by phosphoribosylamine---glycine ligase: MAB_0682.
(3) 5'-Phosphoribosylglycinamide <=> 5'-Phosphoribosyl-N-formylglycinamide. 10-Formyltetrahydrofolate + 5'-Phosphoribosylglycinamide <=> Tetrahydrofolate + 5'-Phosphoribosyl-N-formylglycinamide (R04325, EC 2.1.2.2). Catalysed by phosphoribosylglycinamide formyltransferase 1: MAB_1063. Alternatively: Formate + ATP + 5'-Phosphoribosylglycinamide <=> ADP + Orthophosphate + 5'-Phosphoribosyl-N-formylglycinamide (R06974, EC 6.3.1.21). Catalysed by phosphoribosylglycinamide formyltransferase 2: MAB_1191c, MAB_4245c.
(4) 5'-Phosphoribosyl-N-formylglycinamide <=> 2-(Formamido)-N1-(5'-phosphoribosyl)acetamidine. ATP + 5'-Phosphoribosyl-N-formylglycinamide + L-Glutamine + H2O <=> ADP + Orthophosphate + 2-(Formamido)-N1-(5'-phosphoribosyl)acetamidine + L-Glutamate (R04463, EC 6.3.5.3). Catalysed by phosphoribosylformylglycinamidine synthase subunit PurS: MAB_0697; phosphoribosylformylglycinamidine synthase subunit PurQ / glutaminase: MAB_0698; phosphoribosylformylglycinamidine synthase subunit PurL: MAB_0707.
(5) 2-(Formamido)-N1-(5'-phosphoribosyl)acetamidine <=> Aminoimidazole ribotide. ATP + 2-(Formamido)-N1-(5'-phosphoribosyl)acetamidine <=> ADP + Orthophosphate + Aminoimidazole ribotide (R04208, EC 6.3.3.1). Catalysed by phosphoribosylformylglycinamidine cyclo-ligase: MAB_0728.
(6) Aminoimidazole ribotide <=> 5-Carboxyamino-1-(5-phospho-D-ribosyl)imidazole. ATP + Aminoimidazole ribotide + HCO3- <=> ADP + Orthophosphate + 5-Carboxyamino-1-(5-phospho-D-ribosyl)imidazole (R07404, EC 6.3.4.18). Catalysed by 5-(carboxyamino)imidazole ribonucleotide synthase: MAB_3620c.
(7) 5-Carboxyamino-1-(5-phospho-D-ribosyl)imidazole <=> 1-(5-Phospho-D-ribosyl)-5-amino-4-imidazolecarboxylate (R07405, EC 5.4.99.18). Catalysed by 5-(carboxyamino)imidazole ribonucleotide mutase: MAB_3619c.
(8) 1-(5-Phospho-D-ribosyl)-5-amino-4-imidazolecarboxylate <=> 1-(5'-Phosphoribosyl)-5-amino-4-(N-succinocarboxamide)-imidazole. ATP + 1-(5-Phospho-D-ribosyl)-5-amino-4-imidazolecarboxylate + L-Aspartate <=> ADP + Orthophosphate + 1-(5'-Phosphoribosyl)-5-amino-4-(N-succinocarboxamide)-imidazole (R04591, EC 6.3.2.6). Catalysed by phosphoribosylaminoimidazole-succinocarboxamide synthase: MAB_0689.
(9) 1-(5'-Phosphoribosyl)-5-amino-4-(N-succinocarboxamide)-imidazole <=> 1-(5'-Phosphoribosyl)-5-amino-4-imidazolecarboxamide. 1-(5'-Phosphoribosyl)-5-amino-4-(N-succinocarboxamide)-imidazole <=> Fumarate + 1-(5'-Phosphoribosyl)-5-amino-4-imidazolecarboxamide (R04559, EC 4.3.2.2). Catalysed by adenylosuccinate lyase: MAB_0687.
(10) 1-(5'-Phosphoribosyl)-5-amino-4-imidazolecarboxamide <=> 1-(5'-Phosphoribosyl)-5-formamido-4-imidazolecarboxamide. 10-Formyltetrahydrofolate + 1-(5'-Phosphoribosyl)-5-amino-4-imidazolecarboxamide <=> Tetrahydrofolate + 1-(5'-Phosphoribosyl)-5-formamido-4-imidazolecarboxamide (R04560, EC 2.1.2.3). Catalysed by phosphoribosylaminoimidazolecarboxamide formyltransferase / IMP cyclohydrolase: MAB_1064.
(11) 1-(5'-Phosphoribosyl)-5-formamido-4-imidazolecarboxamide <=> IMP. IMP + H2O <=> 1-(5'-Phosphoribosyl)-5-formamido-4-imidazolecarboxamide (R01127, EC 3.5.4.10). Catalysed by phosphoribosylaminoimidazolecarboxamide formyltransferase / IMP cyclohydrolase: MAB_1064.

[Reaction sequence 7]
(1) beta-D-Glucose 6-phosphate <=> D-Glucono-1,5-lactone 6-phosphate. beta-D-Glucose 6-phosphate + NADP+ <=> D-Glucono-1,5-lactone 6-phosphate + NADPH + H+ (R02736, EC 1.1.1.363, 1.1.1.49). Catalysed by glucose-6-phosphate 1-dehydrogenase: MAB_2761. Alternatively: beta-D-Glucose 6-phosphate + NAD+ <=> D-Glucono-1,5-lactone 6-phosphate + NADH + H+ (R10907, EC 1.1.1.363). Catalysed by glucose-6-phosphate 1-dehydrogenase: MAB_2761.
(2) D-Glucono-1,5-lactone 6-phosphate <=> 6-Phospho-D-gluconate. D-Glucono-1,5-lactone 6-phosphate + H2O <=> 6-Phospho-D-gluconate (R02035, EC 3.1.1.31). Catalysed by 6-phosphogluconolactonase: MAB_2763.
(3) 6-Phospho-D-gluconate <=> D-Ribulose 5-phosphate. 6-Phospho-D-gluconate + NADP+ <=> D-Ribulose 5-phosphate + CO2 + NADPH + H+ (R01528, EC 1.1.1.44). Catalysed by 6-phosphogluconate dehydrogenase: gnD (MAB_0003), MAB_2413c. Alternatively: 6-Phospho-D-gluconate + NAD+ <=> D-Ribulose 5-phosphate + CO2 + NADH + H+ (R10221, EC 1.1.1.343). Catalysed by 6-phosphogluconate dehydrogenase: gnD, MAB_2413c.
(4) D-Ribulose 5-phosphate <=> D-Xylulose 5-phosphate (R01529, EC 5.1.3.1). Catalysed by ribulose-phosphate 3-epimerase: MAB_2809c.
(5) From the product of step 3: D-Ribulose 5-phosphate <=> D-Ribose 5-phosphate. D-Ribose 5-phosphate <=> D-Ribulose 5-phosphate (R01056, EC 5.3.1.6). Catalysed by ribose 5-phosphate isomerase B: MAB_1574.
(6) D-Ribose 5-phosphate + D-Xylulose 5-phosphate <=> Sedoheptulose 7-phosphate + D-Glyceraldehyde 3-phosphate. Sedoheptulose 7-phosphate + D-Glyceraldehyde 3-phosphate <=> D-Ribose 5-phosphate + D-Xylulose 5-phosphate (R01641, EC 2.2.1.1). Catalysed by transketolase: MAB_2759.
(7) Sedoheptulose 7-phosphate + D-Glyceraldehyde 3-phosphate <=> D-Erythrose 4-phosphate + D-Fructose 6-phosphate (R08575, EC 2.2.1.2). Catalysed by transaldolase: MAB_2760.
(8) D-Erythrose 4-phosphate + D-Xylulose 5-phosphate <=> D-Fructose 6-phosphate + D-Glyceraldehyde 3-phosphate. D-Fructose 6-phosphate + D-Glyceraldehyde 3-phosphate <=> D-Erythrose 4-phosphate + D-Xylulose 5-phosphate (R01067, EC 2.2.1.1). Catalysed by transketolase: MAB_2759.
(9) D-Fructose 6-phosphate <=> alpha-D-Glucose 6-phosphate. alpha-D-Glucose 6-phosphate <=> D-Fructose 6-phosphate (R13199, EC 5.3.1.9). Catalysed by glucose-6-phosphate isomerase: MAB_1051c.
(10) alpha-D-Glucose 6-phosphate <=> beta-D-Glucose 6-phosphate (R02739, EC 5.3.1.9). Catalysed by glucose-6-phosphate isomerase: MAB_1051c.

[Reaction sequence 8]
(1) Pyruvate <=> (S)-2-Acetolactate. (S)-2-Acetolactate + CO2 <=> 2 Pyruvate (R00226, EC 2.2.1.6). Catalysed by acetolactate synthase I/II/III large subunit: MAB_2165, MAB_3323c, MAB_3470c; acetolactate synthase I/III small subunit: MAB_3322c.
(2) (S)-2-Acetolactate <=> 3-Hydroxy-3-methyl-2-oxobutanoic acid (R05071, EC 1.1.1.86). Catalysed by ketol-acid reductoisomerase: MAB_3321c.
(3) 3-Hydroxy-3-methyl-2-oxobutanoic acid => (R)-2,3-Dihydroxy-3-methylbutanoate. (R)-2,3-Dihydroxy-3-methylbutanoate + NADP+ <=> 3-Hydroxy-3-methyl-2-oxobutanoic acid + NADPH + H+ (R04440, EC 1.1.1.86). Catalysed by ketol-acid reductoisomerase: MAB_3321c.
- Alternative to steps 2-3: (S)-2-Acetolactate => (R)-2,3-Dihydroxy-3-methylbutanoate. (R)-2,3-Dihydroxy-3-methylbutanoate + NADP+ <=> (S)-2-Acetolactate + NADPH + H+ (R04439, EC 1.1.1.86). Catalysed by ketol-acid reductoisomerase: MAB_3321c.
(4) (R)-2,3-Dihydroxy-3-methylbutanoate <=> 3-Methyl-2-oxobutanoic acid. (R)-2,3-Dihydroxy-3-methylbutanoate <=> 3-Methyl-2-oxobutanoic acid + H2O (R04441, EC 4.2.1.9). Catalysed by dihydroxy-acid dehydratase: MAB_4545, MAB_4640c.
(5) 3-Methyl-2-oxobutanoic acid <=> L-Valine. L-Valine + 2-Oxoglutarate <=> 3-Methyl-2-oxobutanoic acid + L-Glutamate (R01214, EC 2.6.1.42). Catalysed by branched-chain amino acid aminotransferase: MAB_1950.
(6) New starting compound: 2-Oxobutanoate <=> (S)-2-Aceto-2-hydroxybutanoate. Pyruvate + 2-Oxobutanoate <=> (S)-2-Aceto-2-hydroxybutanoate + CO2 (R08648, EC 2.2.1.6). Catalysed by acetolactate synthase I/II/III large subunit: MAB_2165, MAB_3323c, MAB_3470c; acetolactate synthase I/III small subunit: MAB_3322c.
(7) (S)-2-Aceto-2-hydroxybutanoate <=> (R)-3-Hydroxy-3-methyl-2-oxopentanoate (R05069, EC 1.1.1.86). Catalysed by ketol-acid reductoisomerase: MAB_3321c.
(8) (R)-3-Hydroxy-3-methyl-2-oxopentanoate => (R)-2,3-Dihydroxy-3-methylpentanoate. (R)-2,3-Dihydroxy-3-methylpentanoate + NADP+ <=> (R)-3-Hydroxy-3-methyl-2-oxopentanoate + NADPH + H+ (R05068, EC 1.1.1.86). Catalysed by ketol-acid reductoisomerase: MAB_3321c.
(9) (R)-2,3-Dihydroxy-3-methylpentanoate <=> (S)-3-Methyl-2-oxopentanoic acid. (R)-2,3-Dihydroxy-3-methylpentanoate <=> (S)-3-Methyl-2-oxopentanoic acid + H2O (R05070, EC 4.2.1.9). Catalysed by dihydroxy-acid dehydratase: MAB_4545, MAB_4640c.
(10) (S)-3-Methyl-2-oxopentanoic acid <=> L-Isoleucine. L-Isoleucine + 2-Oxoglutarate <=> (S)-3-Methyl-2-oxopentanoic acid + L-Glutamate (R02199, EC 2.6.1.42). Catalysed by branched-chain amino acid aminotransferase: MAB_1950.

[Reaction sequence 9]
(1) 5-Phospho-alpha-D-ribose 1-diphosphate <=> 1-(5-Phospho-D-ribosyl)-ATP. 1-(5-Phospho-D-ribosyl)-ATP + Diphosphate <=> ATP + 5-Phospho-alpha-D-ribose 1-diphosphate (R01071, EC 2.4.2.17). Catalysed by ATP phosphoribosyltransferase: MAB_2132.
(2) 1-(5-Phospho-D-ribosyl)-ATP <=> Phosphoribosyl-AMP. 1-(5-Phospho-D-ribosyl)-ATP + H2O <=> Phosphoribosyl-AMP + Diphosphate (R04035, EC 3.6.1.31). Catalysed by phosphoribosyl-ATP pyrophosphohydrolase: MAB_2131.
(3) Phosphoribosyl-AMP <=> 5-(5-Phospho-D-ribosylaminoformimino)-1-(5-phosphoribosyl)-imidazole-4-carboxamide. Phosphoribosyl-AMP + H2O <=> 5-(5-Phospho-D-ribosylaminoformimino)-1-(5-phosphoribosyl)-imidazole-4-carboxamide (R04037, EC 3.5.4.19). Catalysed by phosphoribosyl-AMP cyclohydrolase: MAB_2663c.
(4) 5-(5-Phospho-D-ribosylaminoformimino)-1-(5-phosphoribosyl)-imidazole-4-carboxamide <=> N-(5'-Phospho-D-1'-ribulosylformimino)-5-amino-1-(5''-phospho-D-ribosyl)-4-imidazolecarboxamide (R04640, EC 5.3.1.16). Catalysed by phosphoribosyl isomerase A: MAB_2666c.
(5) N-(5'-Phospho-D-1'-ribulosylformimino)-5-amino-1-(5''-phospho-D-ribosyl)-4-imidazolecarboxamide <=> D-erythro-1-(Imidazol-4-yl)glycerol 3-phosphate. N-(5'-Phospho-D-1'-ribulosylformimino)-5-amino-1-(5''-phospho-D-ribosyl)-4-imidazolecarboxamide + L-Glutamine <=> D-erythro-1-(Imidazol-4-yl)glycerol 3-phosphate + 1-(5'-Phosphoribosyl)-5-amino-4-imidazolecarboxamide + L-Glutamate (R04558, EC 4.3.2.10). Catalysed by imidazole glycerol-phosphate synthase subunit HisF: MAB_2664c; imidazole glycerol-phosphate synthase subunit HisH: MAB_2667c.
(6) D-erythro-1-(Imidazol-4-yl)glycerol 3-phosphate <=> 3-(Imidazol-4-yl)-2-oxopropyl phosphate. D-erythro-1-(Imidazol-4-yl)glycerol 3-phosphate <=> 3-(Imidazol-4-yl)-2-oxopropyl phosphate + H2O (R03457, EC 4.2.1.19). Catalysed by imidazoleglycerol-phosphate dehydratase: MAB_2668c.
(7) 3-(Imidazol-4-yl)-2-oxopropyl phosphate <=> L-Histidinol phosphate. L-Histidinol phosphate + 2-Oxoglutarate <=> 3-(Imidazol-4-yl)-2-oxopropyl phosphate + L-Glutamate (R03243, EC 2.6.1.9). Catalysed by histidinol-phosphate aminotransferase: MAB_0220c, MAB_1902, MAB_2168, MAB_2669c.
(8) L-Histidinol phosphate <=> L-Histidinol. L-Histidinol phosphate + H2O <=> L-Histidinol + Orthophosphate (R03013, EC 3.1.3.15). Catalysed by histidinol-phosphatase: MAB_3485.
(9) L-Histidinol <=> L-Histidinal. L-Histidinol + NAD+ <=> L-Histidinal + NADH + H+ (R03012, EC 1.1.1.23). Catalysed by histidinol dehydrogenase: MAB_2670c.
(10) L-Histidinal <=> L-Histidine. L-Histidinal + H2O + NAD+ <=> L-Histidine + NADH + H+ (R01163, EC 1.1.1.23). Catalysed by histidinol dehydrogenase: MAB_2670c.

[Reaction sequence 10]
(1) alpha-D-Glucose <=> alpha-D-Glucose 6-phosphate. Polyphosphate + alpha-D-Glucose <=> Polyphosphate + alpha-D-Glucose 6-phosphate (R02189, EC 2.7.1.63). Catalysed by polyphosphate glucokinase: MAB_3008.
(2) alpha-D-Glucose 6-phosphate <=> D-Fructose 6-phosphate. Reaction R13199 (MAB_1051c), as in step 9 of reaction sequence 7.
(3) D-Fructose 6-phosphate <=> D-Fructose 1,6-bisphosphate. ATP + D-Fructose 6-phosphate <=> ADP + D-Fructose 1,6-bisphosphate (R00756, EC 2.7.1.11). Catalysed by ATP-dependent phosphofructokinase / diphosphate-dependent phosphofructokinase: MAB_3335c.
(4) D-Fructose 1,6-bisphosphate <=> Glycerone phosphate + D-Glyceraldehyde 3-phosphate (R01068, EC 4.1.2.13). Catalysed by fructose-bisphosphate aldolase, class II: MAB_4254c.
(5) Glycerone phosphate <=> D-Glyceraldehyde 3-phosphate. D-Glyceraldehyde 3-phosphate <=> Glycerone phosphate (R01015, EC 5.3.1.1). Catalysed by triosephosphate isomerase (TIM): MAB_2777c.
(6) D-Glyceraldehyde 3-phosphate <=> 3-Phospho-D-glyceroyl phosphate. D-Glyceraldehyde 3-phosphate + Orthophosphate + NAD+ <=> 3-Phospho-D-glyceroyl phosphate + NADH + H+ (R01061, EC 1.2.1.12). Catalysed by glyceraldehyde 3-phosphate dehydrogenase (phosphorylating): MAB_2779c.
(7) 3-Phospho-D-glyceroyl phosphate <=> 3-Phospho-D-glycerate. ATP + 3-Phospho-D-glycerate <=> ADP + 3-Phospho-D-glyceroyl phosphate (R01512, EC 2.7.2.3). Catalysed by phosphoglycerate kinase: MAB_2778c.
(8) 3-Phospho-D-glycerate <=> 2-Phospho-D-glycerate. 2-Phospho-D-glycerate <=> 3-Phospho-D-glycerate (R01518, EC 5.4.2.11). Catalysed by 2,3-bisphosphoglycerate-dependent phosphoglycerate mutase: MAB_4049c.
(9) 2-Phospho-D-glycerate <=> Phosphoenolpyruvate. 2-Phospho-D-glycerate <=> Phosphoenolpyruvate + H2O (R00658, EC 4.2.1.11). Catalysed by enolase 1/2/3: MAB_0312c, MAB_1165.
(10) Phosphoenolpyruvate <=> Pyruvate. ATP + Pyruvate <=> ADP + Phosphoenolpyruvate (R00200, EC 2.7.1.40). Catalysed by pyruvate kinase: MAB_2639c.

[Reaction sequence 11]
(1) L-Aspartate <=> 4-Phospho-L-aspartate. ATP + L-Aspartate <=> ADP + 4-Phospho-L-aspartate (R00480, EC 2.7.2.4). Catalysed by aspartate kinase: MAB_0343.
(2) 4-Phospho-L-aspartate <=> L-Aspartate 4-semialdehyde. L-Aspartate 4-semialdehyde + Orthophosphate + NADP+ <=> 4-Phospho-L-aspartate + NADPH + H+ (R02291, EC 1.2.1.11). Catalysed by aspartate-semialdehyde dehydrogenase: MAB_0344.
(3) L-Aspartate 4-semialdehyde <=> (2S,4S)-4-Hydroxy-2,3,4,5-tetrahydrodipicolinate. L-Aspartate 4-semialdehyde + Pyruvate <=> (2S,4S)-4-Hydroxy-2,3,4,5-tetrahydrodipicolinate + H2O (R10147, EC 4.3.3.7). Catalysed by 4-hydroxy-tetrahydrodipicolinate synthase: MAB_1047c, MAB_3084c.
(4) (2S,4S)-4-Hydroxy-2,3,4,5-tetrahydrodipicolinate <=> 2,3,4,5-Tetrahydrodipicolinate. 2,3,4,5-Tetrahydrodipicolinate + NAD+ + H2O <=> (2S,4S)-4-Hydroxy-2,3,4,5-tetrahydrodipicolinate + NADH + H+ (R04198, EC 1.17.1.8). Catalysed by 4-hydroxy-tetrahydrodipicolinate reductase: MAB_0727, MAB_3096c. Alternatively: 2,3,4,5-Tetrahydrodipicolinate + NADP+ + H2O <=> (2S,4S)-4-Hydroxy-2,3,4,5-tetrahydrodipicolinate + NADPH + H+ (R04199, EC 1.17.1.8). Catalysed by 4-hydroxy-tetrahydrodipicolinate reductase: MAB_0727, MAB_3096c.
(5) 2,3,4,5-Tetrahydrodipicolinate <=> N-Succinyl-2-L-amino-6-oxoheptanedioate. Succinyl-CoA + 2,3,4,5-Tetrahydrodipicolinate + H2O <=> CoA + N-Succinyl-2-L-amino-6-oxoheptanedioate (R04365, EC 2.3.1.117). Catalysed by 2,3,4,5-tetrahydropyridine-2,6-dicarboxylate N-succinyltransferase: MAB_1335c.
(6) N-Succinyl-2-L-amino-6-oxoheptanedioate <=> N-Succinyl-LL-2,6-diaminoheptanedioate. N-Succinyl-LL-2,6-diaminoheptanedioate + 2-Oxoglutarate <=> N-Succinyl-2-L-amino-6-oxoheptanedioate + L-Glutamate (R04475, EC 2.6.1.17). Catalysed by acetylornithine/N-succinyldiaminopimelate aminotransferase: MAB_2339; N-succinyldiaminopimelate aminotransferase: MAB_0847c.
(7) N-Succinyl-LL-2,6-diaminoheptanedioate <=> LL-2,6-Diaminoheptanedioate. N-Succinyl-LL-2,6-diaminoheptanedioate + H2O <=> Succinate + LL-2,6-Diaminoheptanedioate (R02734, EC 3.5.1.18). Catalysed by succinyl-diaminopimelate desuccinylase: MAB_1336.
(8) LL-2,6-Diaminoheptanedioate <=> meso-2,6-Diaminoheptanedioate (R02735, EC 5.1.1.7). Catalysed by diaminopimelate epimerase: MAB_3043c.
(9) meso-2,6-Diaminoheptanedioate <=> L-Lysine. meso-2,6-Diaminoheptanedioate <=> L-Lysine + CO2 (R00451, EC 4.1.1.20). Catalysed by diaminopimelate decarboxylase: MAB_1156c, MAB_1434.

[Reaction sequence 12]
(1) Cob(II)yrinate a,c diamide <=> Adenosyl cobyrinate a,c diamide. 2 ATP + 2 Cob(II)yrinate a,c diamide + [Reduced NADPH---hemoprotein reductase] <=> 2 Triphosphate + 2 Adenosyl cobyrinate a,c diamide + [Oxidized NADPH---hemoprotein reductase] (R12184, EC 2.5.1.17). Catalysed by cob(I)alamin adenosyltransferase: MAB_1456c; cob(I)alamin adenosyltransferase: MAB_3156c.
(2) Adenosyl cobyrinate a,c diamide <=> Adenosyl cobyrinate hexaamide. Adenosyl cobyrinate a,c diamide + 4 L-Glutamine + 4 ATP + 4 H2O <=> Adenosyl cobyrinate hexaamide + 4 L-Glutamate + 4 Orthophosphate + 4 ADP (R05225, EC 6.3.5.10). Catalysed by adenosylcobyric acid synthase: MAB_3163c.
(3) Adenosyl cobyrinate hexaamide <=> Adenosyl cobinamide. ATP + Adenosyl cobyrinate hexaamide + (R)-1-Aminopropan-2-ol <=> ADP + Orthophosphate + Adenosyl cobinamide (R07302, EC 6.3.1.10). Catalysed by adenosylcobinamide-phosphate synthase: MAB_1898.
(4) Adenosyl cobinamide <=> Adenosyl cobinamide phosphate. Adenosyl cobinamide + ATP <=> Adenosyl cobinamide phosphate + ADP (R05221, EC 2.7.1.156). Catalysed by adenosylcobinamide kinase / adenosylcobinamide-phosphate guanylyltransferase: MAB_1954c. Alternatively: Adenosyl cobinamide + GTP <=> Adenosyl cobinamide phosphate + GDP (R06558, EC 2.7.1.156). Catalysed by adenosylcobinamide kinase / adenosylcobinamide-phosphate guanylyltransferase: MAB_1954c.
- Alternative to steps 3-4: Adenosyl cobyrinate hexaamide <=> Adenosyl cobinamide phosphate. Adenosyl cobyrinate hexaamide + D-1-Aminopropan-2-ol O-phosphate + ATP <=> Adenosyl cobinamide phosphate + ADP + Orthophosphate (R06529, EC 6.3.1.10). Catalysed by adenosylcobinamide-phosphate synthase: MAB_1898.
(5) Adenosyl cobinamide phosphate <=> Adenosine-GDP-cobinamide. Adenosyl cobinamide phosphate + GTP <=> Adenosine-GDP-cobinamide + Diphosphate (R05222, EC 2.7.7.62). Catalysed by adenosylcobinamide kinase / adenosylcobinamide-phosphate guanylyltransferase: MAB_1954c.
(6) New starting compound: Dimethylbenzimidazole <=> N1-(5-Phospho-alpha-D-ribosyl)-5,6-dimethylbenzimidazole. Nicotinate D-ribonucleotide + Dimethylbenzimidazole <=> Nicotinate + N1-(5-Phospho-alpha-D-ribosyl)-5,6-dimethylbenzimidazole + H+ (R04148, EC 2.4.2.21). Catalysed by nicotinate-nucleotide--dimethylbenzimidazole phosphoribosyltransferase: MAB_1953c.
(7) N1-(5-Phospho-alpha-D-ribosyl)-5,6-dimethylbenzimidazole <=> alpha-Ribazole. N1-(5-Phospho-alpha-D-ribosyl)-5,6-dimethylbenzimidazole + H2O <=> alpha-Ribazole + Orthophosphate (R04594, EC 3.1.3.73). Catalysed by ribonuclease H / adenosylcobalamin/alpha-ribazole phosphatase: MAB_1905.
(8) Adenosine-GDP-cobinamide + alpha-Ribazole <=> Cobamide coenzyme. Cobamide coenzyme + GMP <=> Adenosine-GDP-cobinamide + alpha-Ribazole (R05223, EC 2.7.8.26). Catalysed by adenosylcobinamide-GDP ribazoletransferase: MAB_1952c.

[Reaction sequence 13]
(1) Oxaloacetate <=> Phosphoenolpyruvate. GTP + Oxaloacetate <=> GDP + Phosphoenolpyruvate + CO2 (R00431, EC 4.1.1.32). Catalysed by phosphoenolpyruvate carboxykinase (GTP): MAB_2561c, MAB_4502c. Alternatively: ITP + Oxaloacetate <=> IDP + Phosphoenolpyruvate + CO2 (R00726, EC 4.1.1.32). Catalysed by phosphoenolpyruvate carboxykinase (GTP): MAB_2561c, MAB_4502c.
(2) Phosphoenolpyruvate <=> 2-Phospho-D-glycerate. Reaction R00658 (MAB_0312c, MAB_1165), as in step 9 of reaction sequence 10.
(3) 2-Phospho-D-glycerate <=> 3-Phospho-D-glycerate. Reaction R01518 (MAB_4049c), as in step 8 of reaction sequence 10.
(4) 3-Phospho-D-glycerate <=> 3-Phospho-D-glyceroyl phosphate. Reaction R01512 (MAB_2778c), as in step 7 of reaction sequence 10.
(5) 3-Phospho-D-glyceroyl phosphate <=> D-Glyceraldehyde 3-phosphate. Reaction R01061 (MAB_2779c), as in step 6 of reaction sequence 10.
(6) D-Glyceraldehyde 3-phosphate <=> Glycerone phosphate. Reaction R01015 (MAB_2777c), as in step 5 of reaction sequence 10.
(7) Glycerone phosphate + D-Glyceraldehyde 3-phosphate <=> D-Fructose 1,6-bisphosphate. Reaction R01068 (MAB_4254c), as in step 4 of reaction sequence 10.
(8) D-Fructose 1,6-bisphosphate <=> D-Fructose 6-phosphate. D-Fructose 1,6-bisphosphate + H2O <=> D-Fructose 6-phosphate + Orthophosphate (R00762, EC 3.1.3.11). Catalysed by fructose-1,6-bisphosphatase II: MAB_1251c.

[Reaction sequence 14]
(1) D-Glyceraldehyde 3-phosphate + Pyruvate <=> 1-Deoxy-D-xylulose 5-phosphate. Pyruvate + D-Glyceraldehyde 3-phosphate <=> 1-Deoxy-D-xylulose 5-phosphate + CO2 (R05636, EC 2.2.1.7). Catalysed by 1-deoxy-D-xylulose-5-phosphate synthase: MAB_2990c.
(2) 1-Deoxy-D-xylulose 5-phosphate <=> 2-C-Methyl-D-erythritol 4-phosphate. 2-C-Methyl-D-erythritol 4-phosphate + NADP+ <=> 1-Deoxy-D-xylulose 5-phosphate + NADPH + H+ (R05688, EC 1.1.1.267). Catalysed by 1-deoxy-D-xylulose-5-phosphate reductoisomerase: MAB_3171c.
(3) 2-C-Methyl-D-erythritol 4-phosphate <=> 4-(Cytidine 5'-diphospho)-2-C-methyl-D-erythritol. 2-C-Methyl-D-erythritol 4-phosphate + CTP <=> 4-(Cytidine 5'-diphospho)-2-C-methyl-D-erythritol + Diphosphate (R05633, EC 2.7.7.60). Catalysed by 2-C-methyl-D-erythritol 4-phosphate cytidylyltransferase: MAB_0569.
(4) 4-(Cytidine 5'-diphospho)-2-C-methyl-D-erythritol <=> 2-Phospho-4-(cytidine 5'-diphospho)-2-C-methyl-D-erythritol. 4-(Cytidine 5'-diphospho)-2-C-methyl-D-erythritol + ATP <=> 2-Phospho-4-(cytidine 5'-diphospho)-2-C-methyl-D-erythritol + ADP (R05634, EC 2.7.1.148). Catalysed by 4-diphosphocytidyl-2-C-methyl-D-erythritol kinase: MAB_1139.
(5) 2-Phospho-4-(cytidine 5'-diphospho)-2-C-methyl-D-erythritol <=> 2-C-Methyl-D-erythritol 2,4-cyclodiphosphate. 2-Phospho-4-(cytidine 5'-diphospho)-2-C-methyl-D-erythritol <=> 2-C-Methyl-D-erythritol 2,4-cyclodiphosphate + CMP (R05637, EC 4.6.1.12). Catalysed by 2-C-methyl-D-erythritol 2,4-cyclodiphosphate synthase: MAB_0570.
(6) 2-C-Methyl-D-erythritol 2,4-cyclodiphosphate <=> 1-Hydroxy-2-methyl-2-butenyl 4-diphosphate. 2-C-Methyl-D-erythritol 2,4-cyclodiphosphate + 2 Reduced ferredoxin <=> 1-Hydroxy-2-methyl-2-butenyl 4-diphosphate + H2O + 2 Oxidized ferredoxin (R08689, EC 1.17.7.1). Catalysed by (E)-4-hydroxy-3-methylbut-2-enyl-diphosphate synthase: MAB_3169c. Alternatively: 1-Hydroxy-2-methyl-2-butenyl 4-diphosphate + H2O + Oxidized flavodoxin <=> 2-C-Methyl-D-erythritol 2,4-cyclodiphosphate + Reduced flavodoxin (R10859, EC 1.17.7.3). Catalysed by (E)-4-hydroxy-3-methylbut-2-enyl-diphosphate synthase: MAB_3169c.
(7) 1-Hydroxy-2-methyl-2-butenyl 4-diphosphate <=> Isopentenyl diphosphate. 1-Hydroxy-2-methyl-2-butenyl 4-diphosphate + 2 Reduced ferredoxin + 2 H+ <=> Isopentenyl diphosphate + 2 Oxidized ferredoxin + H2O (R05884, EC 1.17.7.4). Catalysed by 4-hydroxy-3-methylbut-2-en-1-yl diphosphate reductase: MAB_1257.
(8) Isopentenyl diphosphate <=> Dimethylallyl diphosphate (R01123, EC 5.3.3.2). Catalysed by isopentenyl-diphosphate Delta-isomerase: MAB_3242.

[Reaction sequence 15]
(1) L-Glutamyl-tRNA(Glu) <=> (S)-4-Amino-5-oxopentanoate. L-Glutamyl-tRNA(Glu) + NADPH + H+ <=> (S)-4-Amino-5-oxopentanoate + tRNA(Glu) + NADP+ (R04109, EC 1.2.1.70). Catalysed by glutamyl-tRNA reductase: MAB_3993c.
(2) (S)-4-Amino-5-oxopentanoate <=> 5-Aminolevulinate. 5-Aminolevulinate <=> (S)-4-Amino-5-oxopentanoate (R02272, EC 5.4.3.8). Catalysed by glutamate-1-semialdehyde 2,1-aminomutase: MAB_3978c.
(3) 5-Aminolevulinate <=> Porphobilinogen. 2 5-Aminolevulinate <=> Porphobilinogen + 2 H2O (R00036, EC 4.2.1.24). Catalysed by porphobilinogen synthase: MAB_3990c.
(4) Porphobilinogen <=> Hydroxymethylbilane. 4 Porphobilinogen + H2O <=> Hydroxymethylbilane + 4 Ammonia (R00084, EC 2.5.1.61). Catalysed by hydroxymethylbilane synthase: MAB_3992c.
(5) Hydroxymethylbilane <=> Uroporphyrinogen III. Hydroxymethylbilane <=> Uroporphyrinogen III + H2O (R03165, EC 4.2.1.75). Catalysed by uroporphyrinogen-III synthase: MAB_3520c; uroporphyrinogen III methyltransferase / synthase: MAB_3991c.
(6) Uroporphyrinogen III <=> Coproporphyrinogen III. Uroporphyrinogen III <=> Coproporphyrinogen III + 4 CO2 (R03197, EC 4.1.1.37). Catalysed by uroporphyrinogen decarboxylase: MAB_2986c.
(7) Coproporphyrinogen III <=> Coproporphyrin III. Coproporphyrinogen III + 3 Oxygen <=> Coproporphyrin III + 3 Hydrogen peroxide (R04178, EC 1.3.3.15). Catalysed by protoporphyrinogen/coproporphyrinogen III oxidase: MAB_2985c.
(8) Coproporphyrin III <=> Fe-coproporphyrin III. Fe-coproporphyrin III + 2 H+ <=> Coproporphyrin III + Fe2+ (R11329, EC 4.99.1.9). Catalysed by protoporphyrin/coproporphyrin ferrochelatase: MAB_2721c.
(9) Fe-coproporphyrin III <=> Heme. Fe-coproporphyrin III + 2 Hydrogen peroxide <=> Heme + 2 CO2 + 4 H2O (R11522, EC 1.3.98.5). Catalysed by hydrogen peroxide-dependent heme synthase: MAB_2984c.

[Reaction sequence 16]
(1) ADP <=> dADP. dADP + Thioredoxin disulfide + H2O <=> Thioredoxin + ADP (R02017, EC 1.17.4.1). Catalysed by ribonucleoside-diphosphate reductase alpha chain: MAB_3413c; ribonucleoside-diphosphate reductase beta chain: MAB_3404c, MAB_4007c.
(2) dADP <=> dATP. ATP + dADP <=> ADP + dATP (R01137, EC 2.7.4.6). Catalysed by nucleoside-diphosphate kinase: MAB_1606.
(3) New starting compound: GDP <=> dGDP. dGDP + Thioredoxin disulfide + H2O <=> GDP + Thioredoxin (R02019, EC 1.17.4.1). Catalysed by ribonucleoside-diphosphate reductase alpha chain: MAB_3413c; ribonucleoside-diphosphate reductase beta chain: MAB_3404c, MAB_4007c.
(4) dGDP <=> dGTP. ATP + dGDP <=> ADP + dGTP (R01857, EC 2.7.4.6). Catalysed by nucleoside-diphosphate kinase: MAB_1606.
(5) New starting compound: CDP <=> dCDP. dCDP + Thioredoxin disulfide + H2O <=> Thioredoxin + CDP (R02024, EC 1.17.4.1). Catalysed by ribonucleoside-diphosphate reductase alpha chain: MAB_3413c; ribonucleoside-diphosphate reductase beta chain: MAB_3404c, MAB_4007c.
(6) dCDP <=> dCTP. ATP + dCDP <=> ADP + dCTP (R02326, EC 2.7.4.6). Catalysed by nucleoside-diphosphate kinase: MAB_1606.

Name of this pathway: Metabolic pathways - Mycobacteroides abscessus ATCC 19977
KEGG pathway mab01100
